C_reinhardtii_iCre1355_auto (ankueken/network_reduction_by_balanced_complexes): Cholesterol metabolism
Organism: an organism or community that the file does not name
4 reactions.
The model file names no subsystems; reactions are grouped by the subsystem or pathway that their identifiers have in BiGG, VMH, KEGG or MetaCyc, so a group may be only a fragment of its pathway.

reaction | equation | compartment | EC | gene rule | PMID
LNS14DM_f: Cytochrome P450 lanosterol 14 alpha demethylase  NADP | 2 H+ + Lanosterol C30H50O + 3 Nicotinamide adenine dinucleotide phosphate - reduced + 3 O2 → 4 4 dimethylcholesta 8 14 24 trienol C29H46O + Formate + 4 H2O + 3 Nicotinamide adenine dinucleotide phosphate | cytosol | - | - | -
LNS14DM_b: Cytochrome P450 lanosterol 14 alpha demethylase  NADP | 4 4 dimethylcholesta 8 14 24 trienol C29H46O + Formate + 4 H2O + 3 Nicotinamide adenine dinucleotide phosphate → 2 H+ + Lanosterol C30H50O + 3 Nicotinamide adenine dinucleotide phosphate - reduced + 3 O2 | cytosol | - | - | -
SMO_f: Squalene monooxygenase | H+ + Nicotinamide adenine dinucleotide phosphate - reduced + O2 + Squalene C30H50 → H2O + Nicotinamide adenine dinucleotide phosphate + S Squalene 2 3 epoxide C30H50O | cytosol | 1.14.13.132, 1.14.14.17, 1.14.99.7 | - | -
SMO_b: Squalene monooxygenase | H2O + Nicotinamide adenine dinucleotide phosphate + S Squalene 2 3 epoxide C30H50O → H+ + Nicotinamide adenine dinucleotide phosphate - reduced + O2 + Squalene C30H50 | cytosol | 1.14.13.132, 1.14.14.17, 1.14.99.7 | - | -